ABC transporter in Pseudomonas aeruginosa PAO1 (part 3 of 6)
Subsystem of genome-scale metabolic model for Pseudomonas aeruginosa PAO1 (medeirosfilho1/Integration-paeruginosa), a genome-scale metabolic model of Pseudomonas aeruginosa PAO1. It holds 197 reactions and 230 genes.

- H2O [cytosol] + ATP [cytosol] + Ferrichrome [periplasm] → ADP [cytosol] + Phosphate [cytosol] + H+ [cytosol] + Ferrichrome [cytosol]. Ferrichrome import via ABC system (periplasm to cytoplasm, irreversible), encoded by (PA2912 and PA2913 and PA2914) or (PA2912 and PA2913 and fepD [PA4160]) or (PA2912 and PA2913 and fepG [PA4161]) or (PA2912 and PA2913 and PA4707) or (PA2912 and PA2914 and fepB [PA4159]) or (PA2912 and PA2914 and phuT [PA4708]) or (PA2912 and fepB [PA4159] and fepD [PA4160]) or (PA2912 and fepB [PA4159] and fepG [PA4161]) or (PA2912 and fepB [PA4159] and PA4707) or (PA2912 and fepD [PA4160] and phuT [PA4708]) or (PA2912 and fepG [PA4161] and phuT [PA4708]) or (PA2912 and PA4707 and phuT [PA4708]) or (PA2913 and PA2914 and fepC [PA4158]) or (PA2913 and PA2914 and PA4706) or (PA2913 and fepC [PA4158] and fepD [PA4160]) or (PA2913 and fepC [PA4158] and fepG [PA4161]) or (PA2913 and fepC [PA4158] and PA4707) or (PA2913 and fepD [PA4160] and PA4706) or (PA2913 and fepG [PA4161] and PA4706) or (PA2913 and PA4706 and PA4707) or (PA2914 and fepC [PA4158] and fepB [PA4159]) or (PA2914 and fepC [PA4158] and phuT [PA4708]) or (PA2914 and fepB [PA4159] and PA4706) or (PA2914 and PA4706 and phuT [PA4708]) or (fepC [PA4158] and fepB [PA4159] and fepD [PA4160]) or (fepC [PA4158] and fepB [PA4159] and fepG [PA4161]) or (fepC [PA4158] and fepB [PA4159] and PA4707) or (fepC [PA4158] and fepD [PA4160] and phuT [PA4708]) or (fepC [PA4158] and fepG [PA4161] and phuT [PA4708]) or (fepC [PA4158] and PA4707 and phuT [PA4708]) or (fepB [PA4159] and fepD [PA4160] and PA4706) or (fepB [PA4159] and fepG [PA4161] and PA4706) or (fepB [PA4159] and PA4706 and PA4707) or (fepD [PA4160] and PA4706 and phuT [PA4708]) or (fepG [PA4161] and PA4706 and phuT [PA4708]) or (PA4706 and PA4707 and phuT [PA4708]). PROTEIN_ASSOCIATION: (PhuT or FepB or PA2913) and (PA4707 or FepD or FepG or PA2914) and (PA4706 or FepC or PA2912)
PROTEIN_CLASS: 3.A.1.14
SOURCE: iMO1056
DGR: -6.82
DGR_ERROR: 0.72
KEGG: null
METACYC: null
BIGG: FERRICHabc
IMO1056: FERRICHabc
KEGG_PATHWAY: null
METACYC_PATHWAY: null
MODELSEED_PATHWAY: null
REFERENCES: null
- H2O [cytosol] + ATP [cytosol] + Fe-enterochlin [periplasm] → ADP [cytosol] + Phosphate [cytosol] + H+ [cytosol] + Fe-enterochlin [cytosol]. Fe-enterobactin import via ABC system (periplasm to cytoplasm, irreversible), encoded by (PA2912 and PA2913 and PA2914) or (PA2912 and PA2913 and fepD [PA4160]) or (PA2912 and PA2913 and fepG [PA4161]) or (PA2912 and PA2913 and PA4707) or (PA2912 and PA2914 and fepB [PA4159]) or (PA2912 and PA2914 and phuT [PA4708]) or (PA2912 and fepB [PA4159] and fepD [PA4160]) or (PA2912 and fepB [PA4159] and fepG [PA4161]) or (PA2912 and fepB [PA4159] and PA4707) or (PA2912 and fepD [PA4160] and phuT [PA4708]) or (PA2912 and fepG [PA4161] and phuT [PA4708]) or (PA2912 and PA4707 and phuT [PA4708]) or (PA2913 and PA2914 and fepC [PA4158]) or (PA2913 and PA2914 and PA4706) or (PA2913 and fepC [PA4158] and fepD [PA4160]) or (PA2913 and fepC [PA4158] and fepG [PA4161]) or (PA2913 and fepC [PA4158] and PA4707) or (PA2913 and fepD [PA4160] and PA4706) or (PA2913 and fepG [PA4161] and PA4706) or (PA2913 and PA4706 and PA4707) or (PA2914 and fepC [PA4158] and fepB [PA4159]) or (PA2914 and fepC [PA4158] and phuT [PA4708]) or (PA2914 and fepB [PA4159] and PA4706) or (PA2914 and PA4706 and phuT [PA4708]) or (fepC [PA4158] and fepB [PA4159] and fepD [PA4160]) or (fepC [PA4158] and fepB [PA4159] and fepG [PA4161]) or (fepC [PA4158] and fepB [PA4159] and PA4707) or (fepC [PA4158] and fepD [PA4160] and phuT [PA4708]) or (fepC [PA4158] and fepG [PA4161] and phuT [PA4708]) or (fepC [PA4158] and PA4707 and phuT [PA4708]) or (fepB [PA4159] and fepD [PA4160] and PA4706) or (fepB [PA4159] and fepG [PA4161] and PA4706) or (fepB [PA4159] and PA4706 and PA4707) or (fepD [PA4160] and PA4706 and phuT [PA4708]) or (fepG [PA4161] and PA4706 and phuT [PA4708]) or (PA4706 and PA4707 and phuT [PA4708]). PROTEIN_ASSOCIATION: (PhuT or FepB or PA2913) and (PA4707 or FepD or FepG or PA2914) and (PA4706 or FepC or PA2912)
PROTEIN_CLASS: 3.A.1.14
SOURCE: iMO1056
DGR: -6.817
DGR_ERROR: 0.717554
KEGG: null
METACYC: null
BIGG: null
IMO1056: FEETERabc
KEGG_PATHWAY: null
METACYC_PATHWAY: null
MODELSEED_PATHWAY: null
REFERENCES: null
- H2O [cytosol] + ATP [cytosol] + fe3 [periplasm] → ADP [cytosol] + Phosphate [cytosol] + H+ [cytosol] + fe3 [cytosol]. Iron(III) import via ABC system (periplasm to cytoplasm, irreversible) (EC 3.6.3.30, 7.2.2.e), encoded by (PA3538 and hitA [PA4687] and hitB [PA4688]) or (PA3538 and hitA [PA4687] and PA5216) or (PA3538 and hitB [PA4688] and PA5217) or (PA3538 and PA5216 and PA5217). PROTEIN_ASSOCIATION: (PA5217 or HitA) and (PA5216 or HitB) and PA3538
PROTEIN_CLASS: 3.A.1.10
SOURCE: Opt208964
DGR: -6.82
DGR_ERROR: 0.72
KEGG: null
METACYC: 3.6.3.30-RXN.ce
BIGG: FE3abc
IMO1056: null
KEGG_PATHWAY: null
METACYC_PATHWAY: null
MODELSEED_PATHWAY: null
REFERENCES: null
- H2O [cytosol] + ATP [cytosol] + L-Methionine [periplasm] → ADP [cytosol] + Phosphate [cytosol] + L-Methionine [cytosol] + H+ [cytosol]. L-Methionine import via ABC system (periplasm to cytosol, irreversible) (EC 3.6.3.22), encoded by (PA2349 and PA2350 and PA2351) or (PA2349 and PA2350 and PA5504) or (PA2349 and PA2351 and PA5503) or (PA2349 and PA5503 and PA5504) or (PA2350 and PA2351 and PA3931) or (PA2350 and PA2351 and PA5505) or (PA2350 and PA3931 and PA5504) or (PA2350 and PA5504 and PA5505) or (PA2351 and PA3931 and PA5503) or (PA2351 and PA5503 and PA5505) or (PA3931 and PA5503 and PA5504) or (PA5503 and PA5504 and PA5505). PROTEIN_ASSOCIATION: (PA5505 or PA3931 or PA2349) and (PA2351 or PA5504) and (PA5503 or PA2350)
PROTEIN_CLASS: 3.A.1.24
SOURCE: iMO1056|Opt208964
DGR: -6.82
DGR_ERROR: 0.72
KEGG: null
METACYC: 3.6.3.22-RXN.ce.metaexp.MET_MET
BIGG: METabc
IMO1056: METabc
KEGG_PATHWAY: null
METACYC_PATHWAY: null
MODELSEED_PATHWAY: null
REFERENCES: null
- H2O [cytosol] + ATP [cytosol] + L-Cysteine [periplasm] → ADP [cytosol] + Phosphate [cytosol] + H+ [cytosol] + L-Cysteine [cytosol]. Cysteine import via ABC system (periplasm to cytoplasm, irreversible) (EC 3.6.3.21), encoded by PA0313 and PA0314. PROTEIN_ASSOCIATION: PA0313 and PA0314
PROTEIN_CLASS: 3.A.1.3.10|3.A.1.3.14
SOURCE: iMO1056
DGR: -6.82
DGR_ERROR: 0.72
KEGG: null
METACYC: 3.6.3.21-RXN.ce.metaexp.CYS_CYS|3.6.3.22-RXN.ce.metaexp.CYS_CYS
BIGG: CYSabc
IMO1056: CYSabc
KEGG_PATHWAY: null
METACYC_PATHWAY: null
MODELSEED_PATHWAY: null
REFERENCES: null
- H2O [cytosol] + ATP [cytosol] + L-Cystine [periplasm] → ADP [cytosol] + Phosphate [cytosol] + H+ [cytosol] + L-Cystine [cytosol]. L-Cystine[ import via ABC system (periplasm to cytoplasm, irreversible), encoded by PA0313 and PA0314. PROTEIN_ASSOCIATION: PA0313 and PA0314
PROTEIN_CLASS: 3.A.1.3.10|3.A.1.3.14
SOURCE: iMO1056
DGR: null
DGR_ERROR: null
KEGG: null
METACYC: null
BIGG: null
IMO1056: null
KEGG_PATHWAY: null
METACYC_PATHWAY: null
MODELSEED_PATHWAY: null
REFERENCES: null
- H2O [cytosol] + ATP [cytosol] + butanesulfonate [periplasm] → ADP [cytosol] + Phosphate [cytosol] + H+ [cytosol] + butanesulfonate [cytosol]. Butanesulfonate import via ABC system (periplasm to cytoplasm, irreversible), encoded by (PA0184 and PA0185 and PA0186) or (PA0184 and PA0185 and PA2594) or (PA0184 and PA0185 and PA2595) or (PA0184 and PA0185 and PA2596) or (PA0184 and PA0185 and PA3445) or (PA0184 and PA0185 and PA3449) or (PA0184 and PA0186 and PA3443) or (PA0184 and PA0186 and PA3448) or (PA0184 and PA2594 and PA3443) or (PA0184 and PA2594 and PA3448) or (PA0184 and PA2595 and PA3443) or (PA0184 and PA2595 and PA3448) or (PA0184 and PA2596 and PA3443) or (PA0184 and PA2596 and PA3448) or (PA0184 and PA3443 and PA3445) or (PA0184 and PA3443 and PA3449) or (PA0184 and PA3445 and PA3448) or (PA0184 and PA3448 and PA3449) or (PA0185 and PA0186 and PA3442) or (PA0185 and PA0186 and PA3447) or (PA0185 and PA2594 and PA3442) or (PA0185 and PA2594 and PA3447) or (PA0185 and PA2595 and PA3442) or (PA0185 and PA2595 and PA3447) or (PA0185 and PA2596 and PA3442) or (PA0185 and PA2596 and PA3447) or (PA0185 and PA3442 and PA3445) or (PA0185 and PA3442 and PA3449) or (PA0185 and PA3445 and PA3447) or (PA0185 and PA3447 and PA3449) or (PA0186 and PA3442 and PA3443) or (PA0186 and PA3442 and PA3448) or (PA0186 and PA3443 and PA3447) or (PA0186 and PA3447 and PA3448) or (PA2594 and PA3442 and PA3443) or (PA2594 and PA3442 and PA3448) or (PA2594 and PA3443 and PA3447) or (PA2594 and PA3447 and PA3448) or (PA2595 and PA3442 and PA3443) or (PA2595 and PA3442 and PA3448) or (PA2595 and PA3443 and PA3447) or (PA2595 and PA3447 and PA3448) or (PA2596 and PA3442 and PA3443) or (PA2596 and PA3442 and PA3448) or (PA2596 and PA3443 and PA3447) or (PA2596 and PA3447 and PA3448) or (PA3442 and PA3443 and PA3445) or (PA3442 and PA3443 and PA3449) or (PA3442 and PA3445 and PA3448) or (PA3442 and PA3448 and PA3449) or (PA3443 and PA3445 and PA3447) or (PA3443 and PA3447 and PA3449) or (PA3445 and PA3447 and PA3448) or (PA3447 and PA3448 and PA3449). PROTEIN_ASSOCIATION: (PA3449 or PA2595 or PA2594 or PA3445 or PA0186 or PA2596) and (PA3443 or PA3448 or PA0185) and (PA3442 or PA0184 or PA3447)
PROTEIN_CLASS: 3.A.1.17.2
SOURCE: iMO1056|Opt208964
DGR: -6.817
DGR_ERROR: 0.717554
KEGG: null
METACYC: null
BIGG: null
IMO1056: BUTSabc
KEGG_PATHWAY: null
METACYC_PATHWAY: null
MODELSEED_PATHWAY: null
REFERENCES: null
- H2O [cytosol] + ATP [cytosol] + Vitamin B12r [periplasm] → ADP [cytosol] + Phosphate [cytosol] + H+ [cytosol] + Vitamin B12r [cytosol]. Cobalamin import via ABC system (periplasm to cytoplasm, irreversible) (EC 3.6.3.33), encoded by PA2912 and PA4045. PROTEIN_ASSOCIATION: PA2912 and PA4045
PROTEIN_CLASS: 3.A.1.13
SOURCE: Opt208964
DGR: -6.82
DGR_ERROR: 0.72
KEGG: null
METACYC: 3.6.3.33-RXN.ce.metaexp.CPD-1829_CPD-1829
BIGG: null
IMO1056: null
KEGG_PATHWAY: null
METACYC_PATHWAY: null
MODELSEED_PATHWAY: null
REFERENCES: null
- H2O [cytosol] + ATP [cytosol] + Cd2+ [cytosol] → ADP [cytosol] + Phosphate [cytosol] + H+ [cytosol] + Cd2+ [periplasm]. Cadmium export via ABC system (cytoplasm to periplasm, irreversible) (EC 3.6.3.3, 3.6.3.46, 3.A.3.-.-), encoded by (PA2435) or (PA3690) or (PA3920). PROTEIN_ASSOCIATION: PA3690 or PA3920 or PA2435
PROTEIN_CLASS: 3.A.3.6
SOURCE: Opt208964
DGR: -6.82
DGR_ERROR: 0.72
KEGG: null
METACYC: 3.6.3.3-RXN.ce
BIGG: CD2abc1
IMO1056: null
KEGG_PATHWAY: null
METACYC_PATHWAY: null
MODELSEED_PATHWAY: null
REFERENCES: null
- H2O [cytosol] + ATP [cytosol] + ala-L-asp-L [periplasm] → ADP [cytosol] + Phosphate [cytosol] + H+ [cytosol] + ala-L-asp-L [cytosol]. Ala-L-Asp-L import via ABC system (periplasm to cytoplasm, irreversible) (EC 3.6.3.23, 3.A.1.5.-), encoded by (PA4496 and PA4503 and PA4504 and PA4505 and PA4506) or (PA4497 and PA4503 and PA4504 and PA4505 and PA4506) or (PA4500 and PA4503 and PA4504 and PA4505 and PA4506) or (PA4502 and PA4503 and PA4504 and PA4505 and PA4506) or (PA4503 and PA4504 and PA4505 and PA4506 and PA5317). PROTEIN_ASSOCIATION: (PA4496 or PA4500 or PA4502 or PA4497 or PA5317) and PA4503 and PA4504 and PA4505 and PA4506
PROTEIN_CLASS: 3.A.1.5
SOURCE: Opt208964
DGR: -6.82
DGR_ERROR: 0.72
KEGG: null
METACYC: 3.6.3.23-RXN.ce.metaexp.CPD-13404_CPD-13404
BIGG: DIPEPabc1
IMO1056: null
KEGG_PATHWAY: null
METACYC_PATHWAY: null
MODELSEED_PATHWAY: null
REFERENCES: null
- H2O [cytosol] + ATP [cytosol] + gly-glu-L [periplasm] → ADP [cytosol] + Phosphate [cytosol] + H+ [cytosol] + gly-glu-L [cytosol]. Gly-Glu-L import via ABC system (periplasm to cytoplasm, irreversible), encoded by (PA4496 and PA4503 and PA4504 and PA4505 and PA4506) or (PA4497 and PA4503 and PA4504 and PA4505 and PA4506) or (PA4500 and PA4503 and PA4504 and PA4505 and PA4506) or (PA4502 and PA4503 and PA4504 and PA4505 and PA4506) or (PA4503 and PA4504 and PA4505 and PA4506 and PA5317). PROTEIN_ASSOCIATION: (PA4496 or PA4500 or PA4502 or PA4497 or PA5317) and PA4503 and PA4504 and PA4505 and PA4506
PROTEIN_CLASS: 3.A.1.5
SOURCE: Opt208964
DGR: -6.82
DGR_ERROR: 0.72
KEGG: null
METACYC: null
BIGG: DIPEPabc10
IMO1056: null
KEGG_PATHWAY: null
METACYC_PATHWAY: null
MODELSEED_PATHWAY: null
REFERENCES: null
- H2O [cytosol] + ATP [cytosol] + Gly-Met [periplasm] → ADP [cytosol] + Phosphate [cytosol] + H+ [cytosol] + Gly-Met [cytosol]. Gly-Met-L import via ABC system (periplasm to cytoplasm, irreversible) (EC 3.6.3.23, 3.A.1.5.-), encoded by (PA4496 and PA4503 and PA4504 and PA4505 and PA4506) or (PA4497 and PA4503 and PA4504 and PA4505 and PA4506) or (PA4500 and PA4503 and PA4504 and PA4505 and PA4506) or (PA4502 and PA4503 and PA4504 and PA4505 and PA4506) or (PA4503 and PA4504 and PA4505 and PA4506 and PA5317). PROTEIN_ASSOCIATION: (PA4496 or PA4500 or PA4502 or PA4497 or PA5317) and PA4503 and PA4504 and PA4505 and PA4506
PROTEIN_CLASS: 3.A.1.5
SOURCE: Opt208964
DGR: -6.82
DGR_ERROR: 0.72
KEGG: null
METACYC: 3.6.3.23-RXN.ce.metaexp.CPD-13393_CPD-13393
BIGG: DIPEPabc11
IMO1056: null
KEGG_PATHWAY: null
METACYC_PATHWAY: null
MODELSEED_PATHWAY: null
REFERENCES: null
- H2O [cytosol] + ATP [cytosol] + met-L-ala-L [periplasm] → ADP [cytosol] + Phosphate [cytosol] + H+ [cytosol] + met-L-ala-L [cytosol]. Met-L-Ala-L import via ABC system (periplasm to cytoplasm, irreversible) (EC 3.A.1.5.-), encoded by (PA4496 and PA4503 and PA4504 and PA4505 and PA4506) or (PA4497 and PA4503 and PA4504 and PA4505 and PA4506) or (PA4500 and PA4503 and PA4504 and PA4505 and PA4506) or (PA4502 and PA4503 and PA4504 and PA4505 and PA4506) or (PA4503 and PA4504 and PA4505 and PA4506 and PA5317). PROTEIN_ASSOCIATION: (PA4496 or PA4500 or PA4502 or PA4497 or PA5317) and PA4503 and PA4504 and PA4505 and PA4506
PROTEIN_CLASS: 3.A.1.5
SOURCE: Opt208964
DGR: -6.82
DGR_ERROR: 0.72
KEGG: null
METACYC: null
BIGG: DIPEPabc12
IMO1056: null
KEGG_PATHWAY: null
METACYC_PATHWAY: null
MODELSEED_PATHWAY: null
REFERENCES: null
- H2O [cytosol] + ATP [cytosol] + gly-asp-L [periplasm] → ADP [cytosol] + Phosphate [cytosol] + H+ [cytosol] + gly-asp-L [cytosol]. Gly-Asp-L import via ABC system (periplasm to cytoplasm, irreversible) (EC 3.6.3.23), encoded by (PA4496 and PA4503 and PA4504 and PA4505 and PA4506) or (PA4497 and PA4503 and PA4504 and PA4505 and PA4506) or (PA4500 and PA4503 and PA4504 and PA4505 and PA4506) or (PA4502 and PA4503 and PA4504 and PA4505 and PA4506) or (PA4503 and PA4504 and PA4505 and PA4506 and PA5317). PROTEIN_ASSOCIATION: (PA4496 or PA4500 or PA4502 or PA4497 or PA5317) and PA4503 and PA4504 and PA4505 and PA4506
PROTEIN_CLASS: 3.A.1.5
SOURCE: Opt208964
DGR: -6.82
DGR_ERROR: 0.72
KEGG: null
METACYC: 3.6.3.23-RXN.ce.metaexp.CPD-13406_CPD-13406
BIGG: DIPEPabc13
IMO1056: null
KEGG_PATHWAY: null
METACYC_PATHWAY: null
MODELSEED_PATHWAY: null
REFERENCES: null
- H2O [cytosol] + ATP [cytosol] + gly-pro-L [periplasm] → ADP [cytosol] + Phosphate [cytosol] + H+ [cytosol] + gly-pro-L [cytosol]. Gly-Pro-L import via ABC system (periplasm to cytoplasm, irreversible) (EC 3.A.1.5.-), encoded by (PA4496 and PA4503 and PA4504 and PA4505 and PA4506) or (PA4497 and PA4503 and PA4504 and PA4505 and PA4506) or (PA4500 and PA4503 and PA4504 and PA4505 and PA4506) or (PA4502 and PA4503 and PA4504 and PA4505 and PA4506) or (PA4503 and PA4504 and PA4505 and PA4506 and PA5317). PROTEIN_ASSOCIATION: (PA4496 or PA4500 or PA4502 or PA4497 or PA5317) and PA4503 and PA4504 and PA4505 and PA4506
PROTEIN_CLASS: 3.A.1.5
SOURCE: Opt208964
DGR: -6.82
DGR_ERROR: 0.72
KEGG: null
METACYC: null
BIGG: DIPEPabc14
IMO1056: null
KEGG_PATHWAY: null
METACYC_PATHWAY: null
MODELSEED_PATHWAY: null
REFERENCES: null
- H2O [cytosol] + ATP [cytosol] + Cys-Gly [periplasm] → ADP [cytosol] + Phosphate [cytosol] + H+ [cytosol] + Cys-Gly [cytosol]. Cys-L-Gly import via ABC system (periplasm to cytoplasm, irreversible) (EC 3.6.3.23, 3.A.1.5.-), encoded by (PA4496 and PA4503 and PA4504 and PA4505 and PA4506) or (PA4497 and PA4503 and PA4504 and PA4505 and PA4506) or (PA4500 and PA4503 and PA4504 and PA4505 and PA4506) or (PA4502 and PA4503 and PA4504 and PA4505 and PA4506) or (PA4503 and PA4504 and PA4505 and PA4506 and PA5317). PROTEIN_ASSOCIATION: (PA4496 or PA4500 or PA4502 or PA4497 or PA5317) and PA4503 and PA4504 and PA4505 and PA4506
PROTEIN_CLASS: 3.A.1.5
SOURCE: Opt208964
DGR: -6.82
DGR_ERROR: 0.72
KEGG: null
METACYC: 3.6.3.23-RXN.ce.metaexp.CYS-GLY_CYS-GLY
BIGG: DIPEPabc15
IMO1056: null
KEGG_PATHWAY: null
METACYC_PATHWAY: null
MODELSEED_PATHWAY: null
REFERENCES: null
- H2O [cytosol] + ATP [cytosol] + Ala-Gln [periplasm] → ADP [cytosol] + Phosphate [cytosol] + H+ [cytosol] + Ala-Gln [cytosol]. Ala-L-Gln-L import via ABC system (periplasm to cytoplasm, irreversible) (EC 3.6.3.23, 3.A.1.5.-), encoded by (PA4496 and PA4503 and PA4504 and PA4505 and PA4506) or (PA4497 and PA4503 and PA4504 and PA4505 and PA4506) or (PA4500 and PA4503 and PA4504 and PA4505 and PA4506) or (PA4502 and PA4503 and PA4504 and PA4505 and PA4506) or (PA4503 and PA4504 and PA4505 and PA4506 and PA5317). PROTEIN_ASSOCIATION: (PA4496 or PA4500 or PA4502 or PA4497 or PA5317) and PA4503 and PA4504 and PA4505 and PA4506
PROTEIN_CLASS: 3.A.1.5
SOURCE: Opt208964
DGR: -6.82
DGR_ERROR: 0.72
KEGG: null
METACYC: 3.6.3.23-RXN.ce.metaexp.CPD-13403_CPD-13403
BIGG: DIPEPabc2
IMO1056: null
KEGG_PATHWAY: null
METACYC_PATHWAY: null
MODELSEED_PATHWAY: null
REFERENCES: null
- H2O [cytosol] + ATP [cytosol] + ala-L-glu-L [periplasm] → ADP [cytosol] + Phosphate [cytosol] + H+ [cytosol] + ala-L-glu-L [cytosol]. Ala-L-Glu-L import via ABC system (periplasm to cytoplasm, irreversible) (EC 3.A.1.5.-), encoded by (PA4496 and PA4503 and PA4504 and PA4505 and PA4506) or (PA4497 and PA4503 and PA4504 and PA4505 and PA4506) or (PA4500 and PA4503 and PA4504 and PA4505 and PA4506) or (PA4502 and PA4503 and PA4504 and PA4505 and PA4506) or (PA4503 and PA4504 and PA4505 and PA4506 and PA5317). PROTEIN_ASSOCIATION: (PA4496 or PA4500 or PA4502 or PA4497 or PA5317) and PA4503 and PA4504 and PA4505 and PA4506
PROTEIN_CLASS: 3.A.1.5
SOURCE: Opt208964
DGR: -6.82
DGR_ERROR: 0.72
KEGG: null
METACYC: null
BIGG: DIPEPabc3
IMO1056: null
KEGG_PATHWAY: null
METACYC_PATHWAY: null
MODELSEED_PATHWAY: null
REFERENCES: null
- H2O [cytosol] + ATP [cytosol] + L-alanylglycine [periplasm] → ADP [cytosol] + Phosphate [cytosol] + H+ [cytosol] + L-alanylglycine [cytosol]. Ala-L-Gly import via ABC system (periplasm to cytoplasm, irreversible) (EC 3.6.3.23, 3.A.1.5.-), encoded by (PA4496 and PA4503 and PA4504 and PA4505 and PA4506) or (PA4497 and PA4503 and PA4504 and PA4505 and PA4506) or (PA4500 and PA4503 and PA4504 and PA4505 and PA4506) or (PA4502 and PA4503 and PA4504 and PA4505 and PA4506) or (PA4503 and PA4504 and PA4505 and PA4506 and PA5317). PROTEIN_ASSOCIATION: (PA4496 or PA4500 or PA4502 or PA4497 or PA5317) and PA4503 and PA4504 and PA4505 and PA4506
PROTEIN_CLASS: 3.A.1.5
SOURCE: Opt208964
DGR: -6.82
DGR_ERROR: 0.72
KEGG: null
METACYC: 3.6.3.23-RXN.ce.metaexp.ALA-GLY_ALA-GLY
BIGG: DIPEPabc4
IMO1056: null
KEGG_PATHWAY: null
METACYC_PATHWAY: null
MODELSEED_PATHWAY: null
REFERENCES: null
- H2O [cytosol] + ATP [cytosol] + Ala-His [periplasm] → ADP [cytosol] + Phosphate [cytosol] + H+ [cytosol] + Ala-His [cytosol]. Ala-L-His-L import via ABC system (periplasm to cytoplasm, irreversible) (EC 3.6.3.23, 3.A.1.5.-), encoded by (PA4496 and PA4503 and PA4504 and PA4505 and PA4506) or (PA4497 and PA4503 and PA4504 and PA4505 and PA4506) or (PA4500 and PA4503 and PA4504 and PA4505 and PA4506) or (PA4502 and PA4503 and PA4504 and PA4505 and PA4506) or (PA4503 and PA4504 and PA4505 and PA4506 and PA5317). PROTEIN_ASSOCIATION: (PA4496 or PA4500 or PA4502 or PA4497 or PA5317) and PA4503 and PA4504 and PA4505 and PA4506
PROTEIN_CLASS: 3.A.1.5
SOURCE: Opt208964
DGR: -6.82
DGR_ERROR: 0.72
KEGG: null
METACYC: 3.6.3.23-RXN.ce.metaexp.CPD-13401_CPD-13401
BIGG: DIPEPabc5
IMO1056: null
KEGG_PATHWAY: null
METACYC_PATHWAY: null
MODELSEED_PATHWAY: null
REFERENCES: null
- H2O [cytosol] + ATP [cytosol] + Ala-Leu [periplasm] → ADP [cytosol] + Phosphate [cytosol] + H+ [cytosol] + Ala-Leu [cytosol]. Ala-L-Leu-L import via ABC system (periplasm to cytoplasm, irreversible) (EC 3.6.3.23, 3.A.1.5.-), encoded by (PA4496 and PA4503 and PA4504 and PA4505 and PA4506) or (PA4497 and PA4503 and PA4504 and PA4505 and PA4506) or (PA4500 and PA4503 and PA4504 and PA4505 and PA4506) or (PA4502 and PA4503 and PA4504 and PA4505 and PA4506) or (PA4503 and PA4504 and PA4505 and PA4506 and PA5317). PROTEIN_ASSOCIATION: (PA4496 or PA4500 or PA4502 or PA4497 or PA5317) and PA4503 and PA4504 and PA4505 and PA4506
PROTEIN_CLASS: 3.A.1.5
SOURCE: Opt208964
DGR: -6.82
DGR_ERROR: 0.72
KEGG: null
METACYC: 3.6.3.23-RXN.ce.metaexp.CPD-13398_CPD-13398
BIGG: DIPEPabc6
IMO1056: null
KEGG_PATHWAY: null
METACYC_PATHWAY: null
MODELSEED_PATHWAY: null
REFERENCES: null
- H2O [cytosol] + ATP [cytosol] + ala-L-Thr-L [periplasm] → ADP [cytosol] + Phosphate [cytosol] + H+ [cytosol] + ala-L-Thr-L [cytosol]. Ala-L-Thr-L import via ABC system (periplasm to cytoplasm, irreversible) (EC 3.A.1.5.-), encoded by (PA4496 and PA4503 and PA4504 and PA4505 and PA4506) or (PA4497 and PA4503 and PA4504 and PA4505 and PA4506) or (PA4500 and PA4503 and PA4504 and PA4505 and PA4506) or (PA4502 and PA4503 and PA4504 and PA4505 and PA4506) or (PA4503 and PA4504 and PA4505 and PA4506 and PA5317). PROTEIN_ASSOCIATION: (PA4496 or PA4500 or PA4502 or PA4497 or PA5317) and PA4503 and PA4504 and PA4505 and PA4506
PROTEIN_CLASS: 3.A.1.5
SOURCE: Opt208964
DGR: -6.82
DGR_ERROR: 0.72
KEGG: null
METACYC: null
BIGG: DIPEPabc7
IMO1056: null
KEGG_PATHWAY: null
METACYC_PATHWAY: null
MODELSEED_PATHWAY: null
REFERENCES: null
- H2O [cytosol] + ATP [cytosol] + gly-asn-L [periplasm] → ADP [cytosol] + Phosphate [cytosol] + H+ [cytosol] + gly-asn-L [cytosol]. Gly-Asn-L import via ABC system (periplasm to cytoplasm, irreversible) (EC 3.A.1.5.-), encoded by (PA4496 and PA4503 and PA4504 and PA4505 and PA4506) or (PA4497 and PA4503 and PA4504 and PA4505 and PA4506) or (PA4500 and PA4503 and PA4504 and PA4505 and PA4506) or (PA4502 and PA4503 and PA4504 and PA4505 and PA4506) or (PA4503 and PA4504 and PA4505 and PA4506 and PA5317). PROTEIN_ASSOCIATION: (PA4496 or PA4500 or PA4502 or PA4497 or PA5317) and PA4503 and PA4504 and PA4505 and PA4506
PROTEIN_CLASS: 3.A.1.5
SOURCE: Opt208964
DGR: -6.82
DGR_ERROR: 0.72
KEGG: null
METACYC: null
BIGG: DIPEPabc8
IMO1056: null
KEGG_PATHWAY: null
METACYC_PATHWAY: null
MODELSEED_PATHWAY: null
REFERENCES: null
- H2O [cytosol] + ATP [cytosol] + Gly-Gln [periplasm] → ADP [cytosol] + Phosphate [cytosol] + H+ [cytosol] + Gly-Gln [cytosol]. Gly-Gln-L import via ABC system (periplasm to cytoplasm, irreversible) (EC 3.6.3.23, 3.A.1.5.-), encoded by (PA4496 and PA4503 and PA4504 and PA4505 and PA4506) or (PA4497 and PA4503 and PA4504 and PA4505 and PA4506) or (PA4500 and PA4503 and PA4504 and PA4505 and PA4506) or (PA4502 and PA4503 and PA4504 and PA4505 and PA4506) or (PA4503 and PA4504 and PA4505 and PA4506 and PA5317). PROTEIN_ASSOCIATION: (PA4496 or PA4500 or PA4502 or PA4497 or PA5317) and PA4503 and PA4504 and PA4505 and PA4506
PROTEIN_CLASS: 3.A.1.5
SOURCE: Opt208964
DGR: -6.82
DGR_ERROR: 0.72
KEGG: null
METACYC: 3.6.3.23-RXN.ce.metaexp.CPD-13394_CPD-13394
BIGG: DIPEPabc9
IMO1056: null
KEGG_PATHWAY: null
METACYC_PATHWAY: null
MODELSEED_PATHWAY: null
REFERENCES: null
- H2O [cytosol] + ATP [cytosol] + Thyminose [periplasm] → ADP [cytosol] + Phosphate [cytosol] + H+ [cytosol] + Thyminose [cytosol]. Deoxyribose import via ABC system (periplasm to cytoplasm, irreversible) (EC 3.6.3.17), encoded by rbsB [PA1946] and rbsA [PA1947] and rbsC [PA1948]. PROTEIN_ASSOCIATION: RbsB and RbsC and RbsA
PROTEIN_CLASS: 3.A.1.2.1|3.A.1.2.13|3.A.1.2.19
SOURCE: Opt208964
DGR: -6.82
DGR_ERROR: 0.72
KEGG: null
METACYC: TRANS-RXNAVI-26732.ce.brachyexp.2-DEOXYRIBOSE_2-DEOXYRIBOSE
BIGG: null
IMO1056: null
KEGG_PATHWAY: null
METACYC_PATHWAY: null
MODELSEED_PATHWAY: null
REFERENCES: null
- H2O [cytosol] + ATP [cytosol] + ethanesulfonate [periplasm] → ADP [cytosol] + Phosphate [cytosol] + H+ [cytosol] + ethanesulfonate [cytosol]. Ethanesulfonate import via ABC system (periplasm to cytoplasm, irreversible), encoded by (PA0184 and PA0185 and PA0186) or (PA0184 and PA0185 and PA2594) or (PA0184 and PA0185 and PA2595) or (PA0184 and PA0185 and PA2596) or (PA0184 and PA0185 and PA3445) or (PA0184 and PA0185 and PA3449) or (PA0184 and PA0186 and PA3443) or (PA0184 and PA0186 and PA3448) or (PA0184 and PA2594 and PA3443) or (PA0184 and PA2594 and PA3448) or (PA0184 and PA2595 and PA3443) or (PA0184 and PA2595 and PA3448) or (PA0184 and PA2596 and PA3443) or (PA0184 and PA2596 and PA3448) or (PA0184 and PA3443 and PA3445) or (PA0184 and PA3443 and PA3449) or (PA0184 and PA3445 and PA3448) or (PA0184 and PA3448 and PA3449) or (PA0185 and PA0186 and PA3442) or (PA0185 and PA0186 and PA3447) or (PA0185 and PA2594 and PA3442) or (PA0185 and PA2594 and PA3447) or (PA0185 and PA2595 and PA3442) or (PA0185 and PA2595 and PA3447) or (PA0185 and PA2596 and PA3442) or (PA0185 and PA2596 and PA3447) or (PA0185 and PA3442 and PA3445) or (PA0185 and PA3442 and PA3449) or (PA0185 and PA3445 and PA3447) or (PA0185 and PA3447 and PA3449) or (PA0186 and PA3442 and PA3443) or (PA0186 and PA3442 and PA3448) or (PA0186 and PA3443 and PA3447) or (PA0186 and PA3447 and PA3448) or (PA2594 and PA3442 and PA3443) or (PA2594 and PA3442 and PA3448) or (PA2594 and PA3443 and PA3447) or (PA2594 and PA3447 and PA3448) or (PA2595 and PA3442 and PA3443) or (PA2595 and PA3442 and PA3448) or (PA2595 and PA3443 and PA3447) or (PA2595 and PA3447 and PA3448) or (PA2596 and PA3442 and PA3443) or (PA2596 and PA3442 and PA3448) or (PA2596 and PA3443 and PA3447) or (PA2596 and PA3447 and PA3448) or (PA3442 and PA3443 and PA3445) or (PA3442 and PA3443 and PA3449) or (PA3442 and PA3445 and PA3448) or (PA3442 and PA3448 and PA3449) or (PA3443 and PA3445 and PA3447) or (PA3443 and PA3447 and PA3449) or (PA3445 and PA3447 and PA3448) or (PA3447 and PA3448 and PA3449). PROTEIN_ASSOCIATION: (PA3449 or PA2595 or PA2594 or PA3445 or PA0186 or PA2596) and (PA3443 or PA3448 or PA0185) and (PA3442 or PA0184 or PA3447)
PROTEIN_CLASS: 3.A.1.17.2
SOURCE: iMO1056|Opt208964
DGR: -6.817
DGR_ERROR: 0.717554
KEGG: null
METACYC: null
BIGG: null
IMO1056: ETHSabc
KEGG_PATHWAY: null
METACYC_PATHWAY: null
MODELSEED_PATHWAY: null
REFERENCES: null
- H2O [cytosol] + ATP [cytosol] + Fe2+ [periplasm] → ADP [cytosol] + Phosphate [cytosol] + H+ [cytosol] + Fe2+ [cytosol]. Iron (II) import via ABC system (periplasm to cytoplasm, irreversible), encoded by PA4358. PROTEIN_ASSOCIATION: PA4358
PROTEIN_CLASS: 9.A.8.1
SOURCE: Opt208964
DGR: -6.82
DGR_ERROR: 0.72
KEGG: null
METACYC: null
BIGG: FE2abc
IMO1056: FE2abc
KEGG_PATHWAY: null
METACYC_PATHWAY: null
MODELSEED_PATHWAY: null
REFERENCES: null
- H2O [cytosol] + ATP [cytosol] + gamma-butyrobetaine [periplasm] → ADP [cytosol] + Phosphate [cytosol] + H+ [cytosol] + gamma-butyrobetaine [cytosol]. Gamma-butyrobetaine import via ABC system (periplasm to cytoplas, irreversible), encoded by null. PROTEIN_ASSOCIATION: null
PROTEIN_CLASS: null
SOURCE: iMO1056
DGR: -6.817
DGR_ERROR: 0.717554
KEGG: null
METACYC: null
BIGG: null
IMO1056: GBBTNabc
KEGG_PATHWAY: null
METACYC_PATHWAY: null
MODELSEED_PATHWAY: null
REFERENCES: null
- H2O [cytosol] + ATP [cytosol] + hexanesulfonate [periplasm] → ADP [cytosol] + Phosphate [cytosol] + H+ [cytosol] + hexanesulfonate [cytosol]. Hexanesulfonate import via ABC system (periplasm to cytoplasm, irreversible), encoded by (PA0184 and PA0185 and PA0186) or (PA0184 and PA0185 and PA2594) or (PA0184 and PA0185 and PA2595) or (PA0184 and PA0185 and PA2596) or (PA0184 and PA0185 and PA3445) or (PA0184 and PA0185 and PA3449) or (PA0184 and PA0186 and PA3443) or (PA0184 and PA0186 and PA3448) or (PA0184 and PA2594 and PA3443) or (PA0184 and PA2594 and PA3448) or (PA0184 and PA2595 and PA3443) or (PA0184 and PA2595 and PA3448) or (PA0184 and PA2596 and PA3443) or (PA0184 and PA2596 and PA3448) or (PA0184 and PA3443 and PA3445) or (PA0184 and PA3443 and PA3449) or (PA0184 and PA3445 and PA3448) or (PA0184 and PA3448 and PA3449) or (PA0185 and PA0186 and PA3442) or (PA0185 and PA0186 and PA3447) or (PA0185 and PA2594 and PA3442) or (PA0185 and PA2594 and PA3447) or (PA0185 and PA2595 and PA3442) or (PA0185 and PA2595 and PA3447) or (PA0185 and PA2596 and PA3442) or (PA0185 and PA2596 and PA3447) or (PA0185 and PA3442 and PA3445) or (PA0185 and PA3442 and PA3449) or (PA0185 and PA3445 and PA3447) or (PA0185 and PA3447 and PA3449) or (PA0186 and PA3442 and PA3443) or (PA0186 and PA3442 and PA3448) or (PA0186 and PA3443 and PA3447) or (PA0186 and PA3447 and PA3448) or (PA2594 and PA3442 and PA3443) or (PA2594 and PA3442 and PA3448) or (PA2594 and PA3443 and PA3447) or (PA2594 and PA3447 and PA3448) or (PA2595 and PA3442 and PA3443) or (PA2595 and PA3442 and PA3448) or (PA2595 and PA3443 and PA3447) or (PA2595 and PA3447 and PA3448) or (PA2596 and PA3442 and PA3443) or (PA2596 and PA3442 and PA3448) or (PA2596 and PA3443 and PA3447) or (PA2596 and PA3447 and PA3448) or (PA3442 and PA3443 and PA3445) or (PA3442 and PA3443 and PA3449) or (PA3442 and PA3445 and PA3448) or (PA3442 and PA3448 and PA3449) or (PA3443 and PA3445 and PA3447) or (PA3443 and PA3447 and PA3449) or (PA3445 and PA3447 and PA3448) or (PA3447 and PA3448 and PA3449). PROTEIN_ASSOCIATION: (PA3449 or PA2595 or PA2594 or PA3445 or PA0186 or PA2596) and (PA3443 or PA3448 or PA0185) and (PA3442 or PA0184 or PA3447)
PROTEIN_CLASS: 3.A.1.17.2
SOURCE: iMO1056|Opt208964
DGR: -6.817
DGR_ERROR: 0.717554
KEGG: null
METACYC: null
BIGG: null
IMO1056: HEXSabc
KEGG_PATHWAY: null
METACYC_PATHWAY: null
MODELSEED_PATHWAY: null
REFERENCES: null
- H2O [cytosol] + ATP [cytosol] + Isethionate [periplasm] → ADP [cytosol] + Phosphate [cytosol] + H+ [cytosol] + Isethionate [cytosol]. Isethionate import via ABC system (periplasm to cytoplasm, irreversible), encoded by (PA0184 and PA0185 and PA0186) or (PA0184 and PA0185 and PA2594) or (PA0184 and PA0185 and PA2595) or (PA0184 and PA0185 and PA2596) or (PA0184 and PA0185 and PA3445) or (PA0184 and PA0185 and PA3449) or (PA0184 and PA0186 and PA3443) or (PA0184 and PA0186 and PA3448) or (PA0184 and PA2594 and PA3443) or (PA0184 and PA2594 and PA3448) or (PA0184 and PA2595 and PA3443) or (PA0184 and PA2595 and PA3448) or (PA0184 and PA2596 and PA3443) or (PA0184 and PA2596 and PA3448) or (PA0184 and PA3443 and PA3445) or (PA0184 and PA3443 and PA3449) or (PA0184 and PA3445 and PA3448) or (PA0184 and PA3448 and PA3449) or (PA0185 and PA0186 and PA3442) or (PA0185 and PA0186 and PA3447) or (PA0185 and PA2594 and PA3442) or (PA0185 and PA2594 and PA3447) or (PA0185 and PA2595 and PA3442) or (PA0185 and PA2595 and PA3447) or (PA0185 and PA2596 and PA3442) or (PA0185 and PA2596 and PA3447) or (PA0185 and PA3442 and PA3445) or (PA0185 and PA3442 and PA3449) or (PA0185 and PA3445 and PA3447) or (PA0185 and PA3447 and PA3449) or (PA0186 and PA3442 and PA3443) or (PA0186 and PA3442 and PA3448) or (PA0186 and PA3443 and PA3447) or (PA0186 and PA3447 and PA3448) or (PA2594 and PA3442 and PA3443) or (PA2594 and PA3442 and PA3448) or (PA2594 and PA3443 and PA3447) or (PA2594 and PA3447 and PA3448) or (PA2595 and PA3442 and PA3443) or (PA2595 and PA3442 and PA3448) or (PA2595 and PA3443 and PA3447) or (PA2595 and PA3447 and PA3448) or (PA2596 and PA3442 and PA3443) or (PA2596 and PA3442 and PA3448) or (PA2596 and PA3443 and PA3447) or (PA2596 and PA3447 and PA3448) or (PA3442 and PA3443 and PA3445) or (PA3442 and PA3443 and PA3449) or (PA3442 and PA3445 and PA3448) or (PA3442 and PA3448 and PA3449) or (PA3443 and PA3445 and PA3447) or (PA3443 and PA3447 and PA3449) or (PA3445 and PA3447 and PA3448) or (PA3447 and PA3448 and PA3449). PROTEIN_ASSOCIATION: (PA3449 or PA2595 or PA2594 or PA3445 or PA0186 or PA2596) and (PA3443 or PA3448 or PA0185) and (PA3442 or PA0184 or PA3447)
PROTEIN_CLASS: 3.A.1.17.2
SOURCE: Opt208964
DGR: -6.817
DGR_ERROR: 0.717554
KEGG: null
METACYC: null
BIGG: null
IMO1056: null
KEGG_PATHWAY: null
METACYC_PATHWAY: null
MODELSEED_PATHWAY: null
REFERENCES: null
- H2O [cytosol] + ATP [cytosol] + L-Cysteate [periplasm] → ADP [cytosol] + Phosphate [cytosol] + H+ [cytosol] + L-Cysteate [cytosol]. Cysteate import via ABC system (periplasm to cytoplasm, irreversible), encoded by (PA0184 and PA0185 and PA0186) or (PA0184 and PA0185 and PA2594) or (PA0184 and PA0185 and PA2595) or (PA0184 and PA0185 and PA2596) or (PA0184 and PA0185 and PA3445) or (PA0184 and PA0185 and PA3449) or (PA0184 and PA0186 and PA3443) or (PA0184 and PA0186 and PA3448) or (PA0184 and PA2594 and PA3443) or (PA0184 and PA2594 and PA3448) or (PA0184 and PA2595 and PA3443) or (PA0184 and PA2595 and PA3448) or (PA0184 and PA2596 and PA3443) or (PA0184 and PA2596 and PA3448) or (PA0184 and PA3443 and PA3445) or (PA0184 and PA3443 and PA3449) or (PA0184 and PA3445 and PA3448) or (PA0184 and PA3448 and PA3449) or (PA0185 and PA0186 and PA3442) or (PA0185 and PA0186 and PA3447) or (PA0185 and PA2594 and PA3442) or (PA0185 and PA2594 and PA3447) or (PA0185 and PA2595 and PA3442) or (PA0185 and PA2595 and PA3447) or (PA0185 and PA2596 and PA3442) or (PA0185 and PA2596 and PA3447) or (PA0185 and PA3442 and PA3445) or (PA0185 and PA3442 and PA3449) or (PA0185 and PA3445 and PA3447) or (PA0185 and PA3447 and PA3449) or (PA0186 and PA3442 and PA3443) or (PA0186 and PA3442 and PA3448) or (PA0186 and PA3443 and PA3447) or (PA0186 and PA3447 and PA3448) or (PA2594 and PA3442 and PA3443) or (PA2594 and PA3442 and PA3448) or (PA2594 and PA3443 and PA3447) or (PA2594 and PA3447 and PA3448) or (PA2595 and PA3442 and PA3443) or (PA2595 and PA3442 and PA3448) or (PA2595 and PA3443 and PA3447) or (PA2595 and PA3447 and PA3448) or (PA2596 and PA3442 and PA3443) or (PA2596 and PA3442 and PA3448) or (PA2596 and PA3443 and PA3447) or (PA2596 and PA3447 and PA3448) or (PA3442 and PA3443 and PA3445) or (PA3442 and PA3443 and PA3449) or (PA3442 and PA3445 and PA3448) or (PA3442 and PA3448 and PA3449) or (PA3443 and PA3445 and PA3447) or (PA3443 and PA3447 and PA3449) or (PA3445 and PA3447 and PA3448) or (PA3447 and PA3448 and PA3449). PROTEIN_ASSOCIATION: (PA3449 or PA2595 or PA2594 or PA3445 or PA0186 or PA2596) and (PA3443 or PA3448 or PA0185) and (PA3442 or PA0184 or PA3447)
PROTEIN_CLASS: 3.A.1.17.2
SOURCE: Opt208964
DGR: -6.817
DGR_ERROR: 0.717554
KEGG: null
METACYC: null
BIGG: null
IMO1056: null
KEGG_PATHWAY: null
METACYC_PATHWAY: null
MODELSEED_PATHWAY: null
REFERENCES: null